Gut microbiome atlas model msp_1820: Porphyrin and chlorophyll metabolism
Organism: Clostridium sp. CL-2 (metagenomic species pangenome msp_1820)
27 reactions.
The model file names no subsystems; reactions are grouped by the subsystem or pathway that their identifiers have in BiGG, VMH, KEGG or MetaCyc, so a group may be only a fragment of its pathway.

1. 5-Aminolevulinate hydro-lyase(adding 5-aminolevulinate and, EC 4.2.1.24
   2 5-Aminolevulinate -> 2 H2O + H+ + Porphobilinogen  (cytosol)

2. Porphobilinogen ammonia-lyase (polymerizing), EC 2.5.1.61, 4.3.1.8
   H2O + 4 Porphobilinogen -> 4 NH3 + Hydroxymethylbilane  (cytosol)

3. Hydroxymethylbilane hydro-lyase(cyclizing), EC 4.2.1.75
   Hydroxymethylbilane <-> H2O + UroporphyrinogenIII  (cytosol)

4. S-Adenosyl-L-methionine:uroporphyrin-III C-methyltransferase, EC 2.1.1.107
   2 S-Adenosyl-L-methionine + UroporphyrinogenIII <-> 2 S-Adenosyl-homocysteine + 2 H+ + Precorrin 2  (cytosol)

5. Uroporphyrinogen-III carboxy-lyase, EC 4.1.1.37
   4 H+ + UroporphyrinogenIII <-> 4 CO2 + CoproporphyrinogenIII  (cytosol)

6. coproporphyrinogen-III:S-adenosyl-L-methionine, EC 1.3.99.22
   2 S-Adenosyl-L-methionine + CoproporphyrinogenIII <-> 2 CO2 + 2 L-Methionine + ProtoporphyrinogenIX + 2 5'-Deoxyadenosine  (cytosol)

7. (S)-4-Amino-5-oxopentanoate 4,5-aminomutase, EC 5.4.3.8
   5-Aminolevulinate <-> L-Glutamate1-semialdehyde  (cytosol)

8. L-glutamate-semialdehyde: NADP+, EC 1.2.1.70
   NADPH + H+ + L-Glutamyl-tRNA-Glu <-> NADP + L-Glutamate1-semialdehyde + tRNA-Glu  (cytosol)

9. L-Glutamate:tRNA(Glu) ligase (AMP-forming), EC 6.1.1.17, 6.1.1.24
   ATP + L-Glutamate + H+ + tRNA-Glu -> PPi + AMP + L-Glutamyl-tRNA-Glu  (cytosol)

10. S-Adenosyl-L-methionine:uroporphyrin-III C-methyltransferase, EC 4.99.1.4
   2 H+ + Siroheme -> Sirohydrochlorin + Fe2+  (cytosol)

11. S-Adenosyl-L-methionine:uroporphyrin-III C-methyltransferase, EC 1.3.1.76, 2.1.1.107
   NADH + H+ + Sirohydrochlorin -> NAD + Precorrin 2  (cytosol)

12. Protoporphyrin ferro-lyase, EC 4.99.1.1
   Protoporphyrin + Fe2+ -> Heme + 2 H+  (cytosol)

13. Nicotinate-nucleotide:dimethylbenzimidazole, EC 2.4.2.21
   Nicotinate ribonucleotide + Dimethylbenzimidazole <-> H+ + Niacin + alpha-Ribazole 5'-phosphate  (cytosol)

14. alpha-ribazole 5-phosphate phosphatase, EC 3.1.3.73
   H2O + alpha-Ribazole 5'-phosphate -> Phosphate + H+ + alpha-Ribazole  (cytosol)

15. Uroporphyrinogen I carboxy-lyase, EC 4.1.1.37
   4 H+ + UroporphyrinogenI <-> 4 CO2 + CoproporphyrinogenI  (cytosol)

16. adenosylcobyric acid synthase (glutamine-hydrolysing), EC 6.3.5.10
   4 H2O + 4 ATP + 4 L-Glutamine + Adenosyl cobyrinate diamide <-> 4 ADP + 4 Phosphate + 4 L-Glutamate + 4 H+ + Adenosylcobyric acid  (cytosol)

17. rxn06887, EC 6.3.5.9
   2 H2O + 2 ATP + 2 L-Glutamine + Hydrogenobyrinate <-> 2 ADP + 2 Phosphate + 2 L-Glutamate + 2 H+ + Hydrogenobyrinate diamide  (cytosol)

18. rxn06979, EC 6.3.1.-
   2 H2O + 2 ATP + 2 L-Glutamine + Cobyrinate <-> 2 ADP + 2 Phosphate + 2 L-Glutamate + 2 H+ + Cob(II)yrinate diamide  (cytosol)

19. adenosylcobyric acid:(R)-1-aminopropan-2-yl phosphate ligase, EC 6.3.1.10
   ATP + (R)-1-Aminopropan-2-yl phosphate + Adenosylcobyric acid <-> ADP + Phosphate + 2 H+ + Adenosyl cobinamide phosphate  (cytosol)

20. Adenosyl cobinamide kinase, EC 2.7.1.156
   ADP + H+ + Adenosyl cobinamide phosphate -> ATP + Adenosyl cobinamide  (cytosol)

21. ATP:cobinamide Cobeta-adenosyltransferase, EC 2.5.1.17
   Triphosphate + Adenosyl cobinamide -> ATP + Cobinamide  (cytosol)

22. adenosylcobyric acid:(R)-1-aminopropan-2-ol ligase (ADP-forming), EC 6.3.1.10
   ADP + Phosphate + H+ + Adenosyl cobinamide -> ATP + 1-Aminopropan-2-ol + Adenosylcobyric acid  (cytosol)

23. Adenosyl cobinamide phosphate guanyltransferase, EC 2.7.7.62
   GTP + H+ + Adenosyl cobinamide phosphate <-> PPi + Adenosylcobinamide-GDP  (cytosol)

24. rxn04413, EC 2.7.1.156
   GDP + H+ + Adenosyl cobinamide phosphate -> GTP + Adenosyl cobinamide  (cytosol)

25. L-threonine-O-3-phosphate carboxy-lyase, EC 4.1.1.81
   H+ + L-Threonine phosphate -> CO2 + (R)-1-Aminopropan-2-yl phosphate  (cytosol)

26. cob(I)alamin adenosyltransferase, EC 2.5.1.17
   ATP + Cbl <-> Calomide + Triphosphate  (cytosol)

27. ATP:cob(I)yrinic acid-a,c-diamide Cobeta-adenosyltransferase, EC 2.5.1.17
   Triphosphate + Adenosyl cobyrinate diamide -> ATP + Cob(I)yrinate diamide  (cytosol)